One subsystem of iPfu, Genome-scale metabolic model of Pyrococcus furiosus Strain DSM 3638 (zhanglab/GEM-iPfu), a genome-scale metabolic model of an organism or community that the file does not name: 77 reactions and 132 genes.

- AI-2 [extracellular space] ⇌ AI-2 [cytosol]. Autoinducer-2 export, encoded by PF1585 and PF1106.
- H2O [cytosol] + GTP [cytosol] + Ferrous ion (2+) [extracellular space] → Phosphate [cytosol] + GDP [cytosol] + Ferrous ion (2+) [cytosol]. Ferrous iron Transport, encoded by PF1763 and PF0998 and PF0114 and PF0857 and PF1177 and PF1495.
- H2O [cytosol] + ATP [cytosol] + Maltose [extracellular space] → ADP [cytosol] + Phosphate [cytosol] + Maltose [cytosol]. Maltose ABC transport system, encoded by PF1741 and PF1740 and PF1739. PMID 11115105.
- H2O [cytosol] + ATP [cytosol] + Phosphate [extracellular space] → ADP [cytosol] + 2 Phosphate [cytosol]. Phosphate ABC transporter, encoded by PF1003 and PF1006 and PF1007 and PF1008.
- H2O [cytosol] + ATP [cytosol] + Tungstenate [extracellular space] → ADP [cytosol] + Phosphate [cytosol] + Tungstenate [cytosol]. ATP phosphohydrolase (tungstate-importing via ABC system), encoded by PF1522 and PF1467 and PF0082 and PF0081 and PF0080.
- Chloride [extracellular space] ⇌ Chloride [cytosol]. Chloride transport, no gene assigned. "Gene association for former Chloride transporter clc was incorrect, this reaction was added to allow chloride import for trace metabolites"
- L-Cysteine (Cys-L) [cytosol] ⇌ L-Cysteine (Cys-L) [extracellular space]. Cystein transporter, no gene assigned.
- Magnesium [extracellular space] ⇌ Magnesium [cytosol]. Magnesium transport, no gene assigned. "PF1157 is the MgtE type, and PF2036 is the CorA type, but the reaction formulation should be the same"
- Pyruvate (Pyr) [cytosol] ⇌ Pyruvate (Pyr) [extracellular space]. Pyruvate transporter, no gene assigned.
- Sulfur [cytosol] ⇌ Sulfur [extracellular space]. sulfur transporter (unknown), no gene assigned. PMID 26234734.
- H2O [cytosol] + ATP [cytosol] + alpha,alpha-Trehalose [extracellular space] → ADP [cytosol] + Phosphate [cytosol] + alpha,alpha-Trehalose [cytosol]. Trehalose ABC transport system, encoded by PF1741 and PF1740 and PF1739. PMID 11115105.
- H2O [cytosol] + ATP [cytosol] + Ampicillin [extracellular space] → ADP [cytosol] + Phosphate [cytosol] + Ampicillin [cytosol]. Ampicillin and other drug transport via ABC system, encoded by PF1655 and PF1654.
- H2O [cytosol] + ATP [cytosol] + Arthrofactin [extracellular space] → ADP [cytosol] + Phosphate [cytosol] + Arthrofactin [cytosol]. Arthrofactin transport via ABC system, encoded by PF1238.
- H2O [cytosol] + ATP [cytosol] + aspartate dipeptide [extracellular space] → ADP [cytosol] + Phosphate [cytosol] + aspartate dipeptide [cytosol]. Aspartate dipeptide transport system, encoded by PF0194 and PF0193 and PF0192 and PF0191.
- H2O [cytosol] + ATP [cytosol] + Liquiritin [extracellular space] → ADP [cytosol] + Phosphate [cytosol] + Liquiritin [cytosol]. Beta-glucoside transport via ABC system, encoded by PF1211 and PF1210.
- H2O [cytosol] + ATP [cytosol] + Glycine betaine [extracellular space] → ADP [cytosol] + Phosphate [cytosol] + Glycine betaine [cytosol]. Glycine betaine transport system, encoded by (PF1412 and PF1411) or (PF0194 and PF0193 and PF0192 and PF0191).
- Calcium [cytosol] ⇌ Calcium [extracellular space]. Calcium transport via MscS, encoded by PF0816 and PF0412.
- H2O [cytosol] + ATP [cytosol] + Cellobiose [extracellular space] → ADP [cytosol] + Phosphate [cytosol] + Cellobiose [cytosol]. Cellobiose transport via ABC system (CbtABCDF), encoded by PF1213 and PF1212 and PF1211 and PF1210 and PF1209. PMID 11489849.
- H2O [cytosol] + ATP [cytosol] + Cellopentaose [extracellular space] → ADP [cytosol] + Phosphate [cytosol] + Cellopentaose [cytosol]. Cellopentaose transport via ABC system (CbtABCDF), encoded by PF1213 and PF1212 and PF1211 and PF1210 and PF1209. PMID 11489849.
- H2O [cytosol] + ATP [cytosol] + Cellotetraose [extracellular space] → ADP [cytosol] + Phosphate [cytosol] + Cellotetraose [cytosol]. Cellotetraose transport via ABC system (CbtABCDF), encoded by PF1213 and PF1212 and PF1211 and PF1210 and PF1209. PMID 11489849.
- H2O [cytosol] + ATP [cytosol] + Cellotriose [extracellular space] → ADP [cytosol] + Phosphate [cytosol] + Cellotriose [cytosol]. Cellotriose transport via ABC system (CbtABCDF), encoded by PF1213 and PF1212 and PF1211 and PF1210 and PF1209. PMID 11489849.
- H2O [cytosol] + ATP [cytosol] + Chitin(n=4) [extracellular space] ⇌ ADP [cytosol] + Phosphate [cytosol] + Chitin(n=4) [cytosol]. Chitin transporter via ABC subsystem, encoded by (PF1213 or PF0361) and (PF1212 or PF0360) and PF0359 and PF0358 and PF0357. PMID 15136574.
- H2O [cytosol] + ATP [cytosol] + Cholesterol [extracellular space] → ADP [cytosol] + Phosphate [cytosol] + Cholesterol [cytosol]. Cholesterol transport via ABC system, encoded by PF0006 and PF0005.
- Sodium [extracellular space] + Ciprofloxacin [cytosol] → Sodium [cytosol] + Ciprofloxacin [extracellular space]. Ciprofloxacin export via MOP, encoded by PF0783.
- H2O [cytosol] + ATP [cytosol] + Cobalt ion [cytosol] → ADP [cytosol] + Phosphate [cytosol] + Cobalt ion [extracellular space]. Cobalt transport via ABC system, encoded by PF0529 and PF0528. "Co2+ can also be Ni2+"
- H2O [cytosol] + ATP [cytosol] + Co(I) corrinoid protein [extracellular space] → ADP [cytosol] + Phosphate [cytosol] + Co(I) corrinoid protein [cytosol]. Corrinoid protein transport via ABC system, encoded by PF1774.
- H2O [cytosol] + ATP [cytosol] + Copper [extracellular space] → ADP [cytosol] + Phosphate [cytosol] + Copper [cytosol]. Copper transport via ABC system, encoded by PF0279 and PF0278.
- H2O [cytosol] + ATP [cytosol] + Copper [extracellular space] + Silver [cytosol] → ADP [cytosol] + Phosphate [cytosol] + Copper [cytosol] + Silver [extracellular space]. Copper/Silver P-ATPase transport, encoded by PF0740.
- H2O [cytosol] + ATP [cytosol] + Cycloheximide [extracellular space] → ADP [cytosol] + Phosphate [cytosol] + Cycloheximide [cytosol]. Multidrug transport via ABC - cycloheximide, encoded by PF1012 and PF1011. "substrate can be multiple other drugs"
- H2O [cytosol] + ATP [cytosol] + Enterochelin [extracellular space] → ADP [cytosol] + Phosphate [cytosol] + Enterochelin [cytosol]. Enterochelin transport via ABC system, encoded by PF0744.
- H2O [cytosol] + ATP [cytosol] + Ferric ion, (Fe3+) [extracellular space] → ADP [cytosol] + Phosphate [cytosol] + Ferric ion, (Fe3+) [cytosol]. iron (III) transport via ABC system, encoded by PF0503 and PF0502 and PF0910 and PF0909.
- H2O [cytosol] + ATP [cytosol] + 2 Citrate [extracellular space] + Ferric ion, (Fe3+) [extracellular space] → ADP [cytosol] + Phosphate [cytosol] + 2 Citrate [cytosol] + Ferric ion, (Fe3+) [cytosol]. iron (III) dicitrate transport via ABC system, encoded by PF0909 and PF0910 and PF0911.
- H2O [cytosol] + ATP [cytosol] + Gentiobiose [extracellular space] → ADP [cytosol] + Phosphate [cytosol] + Gentiobiose [cytosol]. Gentiobiose transport via ABC system (CbtABCDF), encoded by PF1213 and PF1212 and PF1211 and PF1210 and PF1209. PMID 11489849.
- H2O [cytosol] + ATP [cytosol] + Glutathione [cytosol] → ADP [cytosol] + Phosphate [cytosol] + Glutathione [extracellular space]. Glutathione transport via ABC system, encoded by PF1410 and PF1409 and PF1408.
- L-Glutamic acid (Glu-L) [extracellular space] + Sodium [extracellular space] → L-Glutamic acid (Glu-L) [cytosol] + Sodium [cytosol]. Na+/glutamate symport, encoded by PF1469.
- H2O [cytosol] + GTP [extracellular space] → Phosphate [cytosol] + GDP [cytosol]. GTP transport via ABC system, encoded by PF1695 and PF1698 and PF1697. "can also be ATP, 2-Deoxyguanosine, ITP, or XTP"
- H2O [cytosol] + ATP [cytosol] + Diploptene [extracellular space] → ADP [cytosol] + Phosphate [cytosol] + Diploptene [cytosol]. ABC-2 transporter with Hopene, encoded by PF0922.
- H2O [cytosol] + ATP [cytosol] + Laminaribiose [extracellular space] → ADP [cytosol] + Phosphate [cytosol] + Laminaribiose [cytosol]. Laminaribiose transport via ABC system (CbtABCDF), encoded by PF1213 and PF1212 and PF1211 and PF1210 and PF1209. PMID 11489849.
- H2O [cytosol] + ATP [cytosol] + D-Mannose [extracellular space] → ADP [cytosol] + Phosphate [cytosol] + D-Mannose [cytosol]. MAnnose transport via ABC system, encoded by PF1001 and PF1000.
- H2O [cytosol] + ATP [cytosol] + 5-Methylthioadenosine [extracellular space] → ADP [cytosol] + Phosphate [cytosol] + 5-Methylthioadenosine [cytosol]. Methylthioadenosine transport via ABC system, encoded by PF0068.
- H2O [cytosol] + ATP [cytosol] + methionine dipeptide [extracellular space] → ADP [cytosol] + Phosphate [cytosol] + methionine dipeptide [cytosol]. Methionine dipeptide transport system, encoded by PF0194 and PF0193 and PF0192 and PF0191.
- H2O [cytosol] + ATP [cytosol] + Manganese (2+) [extracellular space] → ADP [cytosol] + Phosphate [cytosol] + Manganese (2+) [cytosol]. Manganese transport via ABC system, encoded by PF0895 and PF0373 and PF1780 and PF1779.
- H2O [cytosol] + ATP [cytosol] + Molybdate [extracellular space] → ADP [cytosol] + Phosphate [cytosol] + Molybdate [cytosol]. molybdate transport via ABC system, encoded by PF1970 and PF1933 and PF1519 and PF0116 and PF0082 and PF0081 and PF0080.
- Sodium [cytosol] + Moxifloxacin [extracellular space] → Sodium [extracellular space] + Moxifloxacin [cytosol]. Multidrug efflux transport with Moxifloxacin, encoded by PF1354 and PF0782.
- H2O [cytosol] + ATP [cytosol] + Nickel(2+) [extracellular space] → ADP [cytosol] + Phosphate [cytosol] + Nickel(2+) [cytosol]. Nickel uptake via ABC system, encoded by PF0531. "Ni2+ can also be Co2+"
- H2O [cytosol] + ATP [cytosol] + Oleandomycin [extracellular space] → ADP [cytosol] + Phosphate [cytosol] + Oleandomycin [cytosol]. Oleandomycin transport via ABC system, encoded by PF0036.
- H2O [cytosol] + ATP [cytosol] + Polyamine [extracellular space] → ADP [cytosol] + Phosphate [cytosol] + Polyamine [cytosol]. Polyamine ABC transporter, encoded by PF0852 and PF1750 and PF1520.
- H2O [cytosol] + ATP [cytosol] + proline dipeptide [extracellular space] → ADP [cytosol] + Phosphate [cytosol] + proline dipeptide [cytosol]. Proline dipeptide transport system, encoded by PF0194 and PF0193 and PF0192 and PF0191.
- Riboflavin [extracellular space] → Riboflavin [cytosol]. Riboflavin transport, encoded by PF0163.
- H2O [cytosol] + ATP [cytosol] + Sulfate [extracellular space] → ADP [cytosol] + Phosphate [cytosol] + Sulfate [cytosol]. Sulfate tranporter via ABC subsystem, encoded by PF0082 and PF0081 and PF0080.
- H2O [cytosol] + ATP [cytosol] + Sophorose [extracellular space] → ADP [cytosol] + Phosphate [cytosol] + Sophorose [cytosol]. Sophorose transport via ABC system (CbtABCDF), encoded by PF1213 and PF1212 and PF1211 and PF1210 and PF1209. PMID 11489849.
- Sulfite [cytosol] → Sulfite [extracellular space]. Sulfite transport via TDT, encoded by PF2061 and PF1888 and PF1887.
- H2O [cytosol] + ATP [cytosol] + Thiamine [extracellular space] → ADP [cytosol] + Phosphate [cytosol] + Thiamine [cytosol]. Thiamin transport via ABC system, encoded by PF1751 and PF1518.
- Pyrrolo-quinoline quinone (PQQ) [extracellular space] + Sodium [extracellular space] → Pyrrolo-quinoline quinone (PQQ) [cytosol] + Sodium [cytosol]. Tricarboxylate Transporter, encoded by PF0106.
- Phosphate [extracellular space] + Proton (H+) [extracellular space] → Phosphate [cytosol] + Proton (H+) [cytosol]. Inorganic phosphate transporter, encoded by PF1178 and PF1020.
- Proton (H+) [extracellular space] + potassium [extracellular space] ⇌ Proton (H+) [cytosol] + potassium [cytosol]. The K+ Transporter (Trk) Family, encoded by PF0175 and PF1856.
- L-Alanine (Ala-L) [cytosol] + Proton (H+) [cytosol] ⇌ L-Alanine (Ala-L) [extracellular space] + Proton (H+) [extracellular space]. small neutral amino acid transporter, SnatA (Alanine), encoded by PF0745. PMID 12761179.
- L-Alanine (Ala-L) [extracellular space] + Sodium [extracellular space] → L-Alanine (Ala-L) [cytosol] + Sodium [cytosol]. Alanine symporter via AGCS, encoded by PF0514. PMID 10926494.
- Proton (H+) [extracellular space] + Acremoauxin A [cytosol] → Proton (H+) [cytosol] + Acremoauxin A [extracellular space]. Auxin efflux carrier, encoded by PF0449.
- Proton (H+) [extracellular space] + Biotin [extracellular space] ⇌ Proton (H+) [cytosol] + Biotin [cytosol]. Biotin uptake, encoded by PF1677.
- Proton (H+) [extracellular space] + Colistin sodium methanesulfonate [extracellular space] ⇌ Proton (H+) [cytosol] + Colistin sodium methanesulfonate [cytosol]. Colistin transport via MFS, encoded by PF1350 and PF0981 and PF0826 and PF0698 and PF0697 and PF0606 and PF0443. "H+ can also be Na+"
- Proton (H+) [extracellular space] + D-Fructose [extracellular space] ⇌ Proton (H+) [cytosol] + D-Fructose [cytosol]. Fructose transport via MFS, encoded by PF1799. "H+ can also be Na+"
- Proton (H+) [extracellular space] + D-Galactose [extracellular space] ⇌ Proton (H+) [cytosol] + D-Galactose [cytosol]. Galactose transport via DMT, encoded by PF1775. "H+ can also be Na+"
- L-Glycine (Gly-L) [cytosol] + Proton (H+) [cytosol] ⇌ L-Glycine (Gly-L) [extracellular space] + Proton (H+) [extracellular space]. Small neutral amino acid transporter, SnatA (Glycine), encoded by PF0745. PMID 12761179.
- Proton (H+) [extracellular space] + Choline [extracellular space] → Proton (H+) [cytosol] + Choline [cytosol]. Choline uptake transporter, encoded by PF1144.
- Proton (H+) [extracellular space] + Lactose [extracellular space] ⇌ Proton (H+) [cytosol] + Lactose [cytosol]. Lactose transport via MFS, encoded by PF0947 and PF0945. "H+ can also be Na+; lactose can also be glucose"
- 2 Proton (H+) [cytosol] + Sodium [extracellular space] ⇌ 2 Proton (H+) [extracellular space] + Sodium [cytosol]. Sodium-proton transport via CPA3, encoded by PF2032 or (PF1153 and PF1152 and PF1151 and PF1150 and PF1149 and PF1148 and PF1147). PMID 34484150. "Na+ can be K+ or Li+. Revised to used two protons based on pmid:34484150"
- Proton (H+) [extracellular space] + Cytosine [extracellular space] → Proton (H+) [cytosol] + Cytosine [cytosol]. Cytosine transport via NCS1, encoded by PF1336.
- Proton (H+) [extracellular space] + Quinolin-2-ol [extracellular space] ⇌ Proton (H+) [cytosol] + Quinolin-2-ol [cytosol]. Multidrug efflux via Major Facilitator with Quinolone, encoded by PF0143 and PF0140. "H+ can also be Na+"
- L-Serine (Ser-L) [cytosol] + Proton (H+) [cytosol] → L-Serine (Ser-L) [extracellular space] + Proton (H+) [extracellular space]. small neutral amino acid transporter, SnatA (Alanine), encoded by PF0745. PMID 12761179.
- L-Glutamic acid (Glu-L) [extracellular space] + Proton (H+) [extracellular space] → L-Glutamic acid (Glu-L) [cytosol] + Proton (H+) [cytosol]. L-glutamate transport via proton symport, encoded by PF0520 or PF1469.
- Proton (H+) [cytosol] + L-Threonine (Thr-L) [cytosol] ⇌ Proton (H+) [extracellular space] + L-Threonine (Thr-L) [extracellular space]. small neutral amino acid transporter, SnatA (Alanine), encoded by PF0745. PMID 12761179.
- Proton (H+) [extracellular space] + Methylamine [extracellular space] → Proton (H+) [cytosol] + Methylamine [cytosol]. Methylamine transport via DMT, encoded by PF2043 and PF1671 and PF1371 and PF0486 and PF0371.
- Proton (H+) [extracellular space] + Sucrose [extracellular space] → Proton (H+) [cytosol] + Sucrose [cytosol]. Sucrose transport via MFS, encoded by PF2002. "H+ can also be Na+"
- Proton (H+) [extracellular space] + Tetracycline [cytosol] → Proton (H+) [cytosol] + Tetracycline [extracellular space]. Tetracycline transport via RND, encoded by PF0262.
- Proton (H+) [extracellular space] + Urate [extracellular space] → Proton (H+) [cytosol] + Urate [cytosol]. Uric acid transport via ABC system, encoded by PF1240.
- Zinc [cytosol] + Proton (H+) [extracellular space] + potassium [extracellular space] → Zinc [extracellular space] + Proton (H+) [cytosol] + potassium [cytosol]. zinc transport out via antiport, encoded by PF0558.

Subsystem: "Transport"